One subsystem of Escherichia coli str. K-12 substr. MG1655 (brsynth/rpExtractSink), a genome-scale metabolic model of Escherichia coli K-12: 8 reactions and 9 genes.
The model file names no subsystems; reactions are grouped by the subsystem or pathway that their identifiers have in BiGG, VMH, KEGG or MetaCyc, so a group may be only a fragment of its pathway.

reaction | equation | compartment | EC | gene rule | PMID
R1F73F81 | 4-phospho-L-aspartate + ADP <-> ATP + L-aspartate | cytoplasm | 2.7.2.4 | AK1H_ECOLI or AK2H_ECOLI or AK3_ECOLI | -
R34E1F233 | ATP + meso-2,6-diaminopimelate + UDP-N-acetylmuramoyl-L-alanyl-D-glutamic acid -> H(+) + UDP-N-acetyl-alpha-D-muramoyl-L-alanyl-gamma-D-glutamyl-meso-diaminopimelate + ADP + phosphate | cytoplasm | 6.3.2.13 | MURE_ECOLI | -
R3AA50A02 | N-succinyl-LL-2,6-diaminopimelate + 2-oxoglutarate <-> L-2-succinylamino-6-oxopimelate + L-glutamate | cytoplasm | 2.6.1.17 | ARGD_ECOLI | -
R49A140F5 | N-succinyl-LL-2,6-diaminopimelate + H2O -> succinate + LL-2,6-diaminopimelate | cytoplasm | 3.5.1.18 | DAPE_ECOLI | -
R7177CB18 | meso-2,6-diaminopimelate <-> LL-2,6-diaminopimelate | cytoplasm | 5.1.1.7 | DAPF_ECOLI | -
RBA7B9632 | H(+) + 4-phospho-L-aspartate + NADPH <-> L-aspartate 4-semialdehyde + NADP(+) + phosphate | cytoplasm | 1.2.1.11 | DHAS_ECOLI | -
R580F11A7 | H(+) + L-aspartate 4-semialdehyde + NADPH <-> L-homoserine + NADP(+) | cytoplasm | 1.1.1.3 | AK1H_ECOLI or AK2H_ECOLI | -
RF617B30E | H(+) + meso-2,6-diaminopimelate -> CO2 + L-lysine | cytoplasm | 4.1.1.20 | DCDA_ECOLI | -

Subsystem: kegg:Lysine biosynthesis